m9-EX_glyc_e:5.0-deletion_Ar1Context_Model (extrevaro/e-merlin): Cofactor and Prosthetic Group Biosynthesis
Organism: Escherichia coli str. K-12 substr. MG1655
181 reactions and 163 genes.
The model file names no subsystems; reactions are grouped by the subsystem or pathway that their identifiers have in BiGG, VMH, KEGG or MetaCyc, so a group may be only a fragment of its pathway.

1. Acyl-carrier protein synthase (ACPS1), EC 2.7.8.7
   Apoprotein + Coenzyme A -> Acyl carrier protein + H+ + Adenosine 3',5'-bisphosphate  (cytosol)
   Genes: acpS or acpT

2. 4-amino-4-deoxychorismate synthase (ADCS), EC 2.6.1.85
   Chorismate + L-Glutamine -> 4-amino-4-deoxychorismate + L-Glutamate  (cytosol)
   Genes: pabB and pabA

3. 4-aminobenzoate synthase (ADCL), EC 4.1.3.38
   4-amino-4-deoxychorismate -> 4-Aminobenzoate + H+ + Pyruvate  (cytosol)
   Genes: pabC

4. Dihydropteroate synthase (DHPS2), EC 2.5.1.15
   6-hydroxymethyl-dihydropterin pyrophosphate + 4-Aminobenzoate -> Dihydropteroate + Diphosphate  (cytosol)
   Genes: folP

5. Dihydrofolate synthase (DHFS), EC 6.3.2.12, 6.3.2.17
   ATP C10H12N5O13P3 + Dihydropteroate + L-Glutamate -> ADP C10H12N5O10P2 + 7,8-Dihydrofolate + H+ + Phosphate  (cytosol)
   Genes: folC

6. Dihydrofolate reductase (DHFR), EC 1.5.1.3
   7,8-Dihydrofolate + H+ + Nicotinamide adenine dinucleotide phosphate - reduced <-> Nicotinamide adenine dinucleotide phosphate + 5,6,7,8-Tetrahydrofolate  (cytosol)
   Genes: folA or folM

7. 1-deoxy-D-xylulose 5-phosphate synthase (DXPS), EC 2.2.1.7
   Glyceraldehyde 3-phosphate + H+ + Pyruvate -> CO2 + 1-deoxy-D-xylulose 5-phosphate  (cytosol)
   Genes: dxs

8. 1-deoxy-D-xylulose reductoisomerase (DXPRIi), EC 1.1.1.267
   1-deoxy-D-xylulose 5-phosphate + H+ + Nicotinamide adenine dinucleotide phosphate - reduced -> 2-C-methyl-D-erythritol 4-phosphate + Nicotinamide adenine dinucleotide phosphate  (cytosol)
   Genes: dxr

9. 2-C-methyl-D-erythritol 4-phosphate cytidylyltransferase (MEPCT), EC 2.7.7.60
   2-C-methyl-D-erythritol 4-phosphate + CTP C9H12N3O14P3 + H+ -> 4-(cytidine 5'-diphospho)-2-C-methyl-D-erythritol + Diphosphate  (cytosol)
   Genes: ispD

10. 4-(cytidine 5'-diphospho)-2-C-methyl-D-erythritol kinase (CDPMEK), EC 2.7.1.148
   4-(cytidine 5'-diphospho)-2-C-methyl-D-erythritol + ATP C10H12N5O13P3 -> ADP C10H12N5O10P2 + 2-phospho-4-(cytidine 5'-diphospho)-2-C-methyl-D-erythritol + H+  (cytosol)
   Genes: ispE

11. 2-C-methyl-D-erythritol 2,4-cyclodiphosphate synthase (MECDPS), EC 4.6.1.12
   2-phospho-4-(cytidine 5'-diphospho)-2-C-methyl-D-erythritol -> 2-C-methyl-D-erythritol 2,4-cyclodiphosphate + CMP C9H12N3O8P  (cytosol)
   Genes: ispF

12. 2C-methyl-D-erythritol 2,4 cyclodiphosphate dehydratase (MECDPDH5)
   2-C-methyl-D-erythritol 2,4-cyclodiphosphate + 2 Flavodoxin reduced + H+ -> 2 Flavodoxin semi oxidized + 1-hydroxy-2-methyl-2-(E)-butenyl 4-diphosphate + H2O  (cytosol)
   Genes: (fldA and ispG) or (ispG and fldB)

13. 1-hydroxy-2-methyl-2-(E)-butenyl 4-diphosphate reductase (dmpp) (DMPPS), EC 1.17.1.2
   H+ + 1-hydroxy-2-methyl-2-(E)-butenyl 4-diphosphate + Nicotinamide adenine dinucleotide - reduced -> Dimethylallyl diphosphate + H2O + Nicotinamide adenine dinucleotide  (cytosol)
   Genes: ispH

14. Dimethylallyltranstransferase (DMATT), EC 2.5.1.1
   Dimethylallyl diphosphate + Isopentenyl diphosphate -> Geranyl diphosphate + Diphosphate  (cytosol)
   Genes: ispA

15. Geranyltranstransferase (GRTT), EC 2.5.1.10
   Geranyl diphosphate + Isopentenyl diphosphate -> Farnesyl diphosphate + Diphosphate  (cytosol)
   Genes: ispA

16. Heme O synthase (HEMEOS), EC 2.5.1.-
   Farnesyl diphosphate + H2O + Protoheme C34H30FeN4O4 -> Heme O C49H56FeN4O5 + Diphosphate  (cytosol)
   Genes: cyoE

17. Octaprenyl pyrophosphate synthase (OCTDPS), EC 2.5.1.90
   Farnesyl diphosphate + 5 Isopentenyl diphosphate -> All-trans-Octaprenyl diphosphate + 5 Diphosphate  (cytosol)
   Genes: ispB

18. 1,4-dihydroxy-2-naphthoate octaprenyltransferase (DHNAOT4), EC 2.5.1.74
   1,4-Dihydroxy-2-naphthoate + All-trans-Octaprenyl diphosphate + H+ -> 2-Demethylmenaquinol 8 + CO2 + Diphosphate  (cytosol)
   Genes: menA

19. S-adenosylmethione:2-demthylmenaquinole methyltransferase (menaquinone 8) (AMMQLT8), EC 2.1.1.163
   2-Demethylmenaquinol 8 + S-Adenosyl-L-methionine -> S-Adenosyl-L-homocysteine + H+ + Menaquinol 8  (cytosol)
   Genes: ubiE

20. Hydroxybenzoate octaprenyltransferase (HBZOPT), EC 2.5.1.39
   4-Hydroxybenzoate + All-trans-Octaprenyl diphosphate -> 3-Octaprenyl-4-hydroxybenzoate + Diphosphate  (cytosol)
   Genes: ubiA

21. Octaprenyl-hydroxybenzoate decarboxylase (OPHBDC), EC 4.1.1.98
   3-Octaprenyl-4-hydroxybenzoate + H+ -> 2-Octaprenylphenol + CO2  (cytosol)
   Genes: ubiX and ubiD

22. 2-Octaprenylphenol hydroxylase (OPHHX)
   2-Octaprenylphenol + 0.5 O2 -> 2-Octaprenyl-6-hydroxyphenol  (cytosol)
   Genes: ubiB

23. 2-octaprenyl-6-hydroxyphenol methylase (OHPHM), EC 2.1.1.222
   2-Octaprenyl-6-hydroxyphenol + S-Adenosyl-L-methionine -> S-Adenosyl-L-homocysteine + 2-Octaprenyl-6-methoxyphenol + H+  (cytosol)
   Genes: ubiG

24. 2-octaprenyl-6-methoxyphenol hydroxylase (OMPHHX)
   2-Octaprenyl-6-methoxyphenol + 0.5 O2 -> 2-Octaprenyl-6-methoxy-1,4-benzoquinol  (cytosol)
   Genes: ubiH

25. 2-Octaprenyl-6-methoxy-benzoquinol methylase (OMBZLM), EC 2.1.1.201
   2-Octaprenyl-6-methoxy-1,4-benzoquinol + S-Adenosyl-L-methionine -> S-Adenosyl-L-homocysteine + 2-Octaprenyl-3-methyl-6-methoxy- 1,4-benzoquinol + H+  (cytosol)
   Genes: ubiE

26. 2-Octaprenyl-3-methyl-6-methoxy-1,4-benzoquinol hydroxylase (OMMBLHX)
   2-Octaprenyl-3-methyl-6-methoxy- 1,4-benzoquinol + 0.5 O2 -> 2-Octaprenyl-3-methyl-5-hydroxy-6-methoxy-1,4-benzoquinol  (cytosol)
   Genes: ubiF

27. 3-Dimethylubiquinonol 3-methyltransferase (DMQMT), EC 2.1.1.64
   2-Octaprenyl-3-methyl-5-hydroxy-6-methoxy-1,4-benzoquinol + S-Adenosyl-L-methionine -> S-Adenosyl-L-homocysteine + H+ + Ubiquinol-8  (cytosol)
   Genes: ubiG

28. Undecaprenyl diphosphate synthase (UDCPDPS), EC 2.5.1, 2.5.1.31, 2.5.1.
   Farnesyl diphosphate + 8 Isopentenyl diphosphate -> 8 Diphosphate + Undecaprenyl diphosphate  (cytosol)
   Genes: ispU

29. Isopentenyl-diphosphate D-isomerase (IPDDI), EC 5.3.3.2
   Isopentenyl diphosphate <-> Dimethylallyl diphosphate  (cytosol)
   Genes: idi

30. 1-hydroxy-2-methyl-2-(E)-butenyl 4-diphosphate reductase (ipdp) (IPDPS), EC 1.17.1.2
   H+ + 1-hydroxy-2-methyl-2-(E)-butenyl 4-diphosphate + Nicotinamide adenine dinucleotide - reduced -> H2O + Nicotinamide adenine dinucleotide + Isopentenyl diphosphate  (cytosol)
   Genes: ispH

31. Pyridoxine 5'-phosphate synthase (PDX5PS)
   1-deoxy-D-xylulose 5-phosphate + Nicotinamide adenine dinucleotide + O-Phospho-4-hydroxy-L-threonine -> CO2 + H+ + 2 H2O + Pyridoxine 5'-phosphate + Nicotinamide adenine dinucleotide - reduced + Phosphate  (cytosol)
   Genes: pdxA and pdxJ

32. Pyridoxine 5'-phosphate oxidase (anaerboic (PDX5PO2)
   Pyridoxine 5'-phosphate + Nicotinamide adenine dinucleotide -> H+ + Nicotinamide adenine dinucleotide - reduced + Pyridoxal 5'-phosphate  (cytosol)

33. D-alanine transaminase (ALATA_D2)
   D-Alanine + Pyridoxal 5'-phosphate -> Pyridoxamine 5'-phosphate + Pyruvate  (cytosol)
   Genes: ltaE or glyA

34. Alanine transaminase (ALATA_L2)
   L-Alanine + Pyridoxal 5'-phosphate -> Pyridoxamine 5'-phosphate + Pyruvate  (cytosol)
   Genes: ltaE or glyA

35. Pyridoxal 5-phosphate phosphatase (PYDXPP), EC 3.1.3.74
   H2O + Pyridoxal 5'-phosphate -> Phosphate + Pyridoxal  (cytosol)
   Genes: cof or ybhA or yigL

36. Pyridoxal kinase (PYDXK), EC 2.7.1.35
   ATP C10H12N5O13P3 + Pyridoxal -> ADP C10H12N5O10P2 + H+ + Pyridoxal 5'-phosphate  (cytosol)
   Genes: pdxY or pdxK

37. Pyridoxine 5'-phosphate oxidase (PDX5POi), EC 1.4.3.5
   Pyridoxine 5'-phosphate + O2 -> Hydrogen peroxide + Pyridoxal 5'-phosphate  (cytosol)
   Genes: pdxH

38. Thiazole phosphate synthesis (THZPSN3)
   ATP C10H12N5O13P3 + Dehydroglycine + 1-deoxy-D-xylulose 5-phosphate + H+ + Nicotinamide adenine dinucleotide phosphate - reduced + IscS with bound sulfur -> 4-Methyl-5-(2-phosphoethyl)-thiazole + AMP C10H12N5O7P + CO2 + 2 H2O + Nicotinamide adenine dinucleotide phosphate + IscS sulfur acceptor protein + Diphosphate  (cytosol)
   Genes: thiI and iscS and thiH and thiF and thiS

39. Thiamine-phosphate diphosphorylase (TMPPP), EC 2.5.1.3
   2-Methyl-4-amino-5-hydroxymethylpyrimidine diphosphate + 4-Methyl-5-(2-phosphoethyl)-thiazole + H+ -> Diphosphate + Thiamin monophosphate  (cytosol)
   Genes: thiE

40. Thiamine-phosphate kinase (TMPK), EC 2.7.4.16
   ATP C10H12N5O13P3 + Thiamin monophosphate -> ADP C10H12N5O10P2 + Thiamine diphosphate  (cytosol)
   Genes: thiL

41. ISC Cysteine desulfuration (ICYSDS)
   L-Cysteine + IscS sulfur acceptor protein -> L-Alanine + IscS with bound sulfur  (cytosol)
   Genes: iscS

42. 8-amino-7-oxononanoate synthase (AOXSr2), EC 2.3.1.47
   L-Alanine + Pimeloyl-[acyl-carrier protein] -> 8-Amino-7-oxononanoate + Acyl carrier protein + CO2  (cytosol)
   Genes: bioF

43. Adenosylmethionine-8-amino-7-oxononanoate transaminase (AMAOTr), EC 2.6.1.62
   8-Amino-7-oxononanoate + S-Adenosyl-L-methionine <-> S-Adenosyl-4-methylthio-2-oxobutanoate + 7,8-Diaminononanoate  (cytosol)
   Genes: bioA

44. Dethiobiotin synthase (DBTS), EC 6.3.3.3
   ATP C10H12N5O13P3 + 7,8-Diaminononanoate + CO2 -> ADP C10H12N5O10P2 + Dethiobiotin + 3 H+ + Phosphate  (cytosol)
   Genes: bioD

45. Biotin synthase (BTS5)
   [2Fe-2S] iron-sulfur cluster + S-Adenosyl-L-methionine + Dethiobiotin -> [2Fe-1S] desulfurated iron-sulfur cluster + 5'-Deoxyadenosine + Biotin + H+ + L-Methionine  (cytosol)
   Genes: bioB

46. ISC [2Fe-2S] regeneration (I2FE2SR)
   [2Fe-1S] desulfurated iron-sulfur cluster + IscS with bound sulfur + IscU scaffold protein -> 4 H+ + IscS sulfur acceptor protein + IscU with bound [2Fe-2S] cluster  (cytosol)
   Genes: iscU and iscS

47. ISC [2Fe-2S] Synthesis II (I2FE2SS2)
   Flavin adenine dinucleotide reduced + 2 Fe2+ + 2 IscS with bound sulfur + IscU with bound [2Fe-2S] cluster -> Flavin adenine dinucleotide oxidized + 6 H+ + 2 IscS sulfur acceptor protein + IscU with two bound [2Fe-2S] clusters  (cytosol)
   Genes: iscU and iscS and cyaY

48. ISC [4Fe-4S] Reduction (I4FE4SR)
   Flavin adenine dinucleotide reduced + 2 H+ + IscU with two bound [2Fe-2S] clusters -> Flavin adenine dinucleotide oxidized + IscU with bound [4Fe-4S] cluster  (cytosol)
   Genes: iscU

49. ISC [4Fe-4S] Transfer (I4FE4ST)
   4 H+ + IscU with bound [4Fe-4S] cluster -> [4Fe-4S] iron-sulfur cluster + IscU scaffold protein  (cytosol)
   Genes: iscA and iscU

50. Iron-sulfur cluster damage (peroxide, spontaneous) (FESD1s)
   2 [4Fe-4S] iron-sulfur cluster + 2 H+ + Hydrogen peroxide -> 2 [3Fe-4S] damaged iron-sulfur cluster + 2 Iron (Fe3+) + 2 H2O  (cytosol)
   Genes: none (spontaneous)

51. Iron-sulfur cluster repair (FESR)
   [3Fe-4S] damaged iron-sulfur cluster + Fe2+ -> [4Fe-4S] iron-sulfur cluster  (cytosol)
   Genes: ytfE

52. Lipoate synthase (LIPOS)
   [4Fe-4S] iron-sulfur cluster + 2 S-Adenosyl-L-methionine + Octanoate (protein bound) + H+ + Nicotinamide adenine dinucleotide -> [2Fe-2S] iron-sulfur cluster + 2 Fe2+ + 2 5'-Deoxyadenosine + Lipoate (protein bound) + 2 L-Methionine + Nicotinamide adenine dinucleotide - reduced  (cytosol)
   Genes: lipA

53. 5'-deoxyadenosine nuclosidase (5DOAN)
   5'-Deoxyadenosine + H2O -> 5'-deoxyribose + Adenine  (cytosol)
   Genes: mtn

54. Ferrochelatase (FCLT), EC 4.99.1.1
   Fe2+ + Protoporphyrin -> 2 H+ + Protoheme C34H30FeN4O4  (cytosol)
   Genes: hemH

55. ISC [2Fe-2S] Synthesis (I2FE2SS)
   Flavin adenine dinucleotide reduced + 2 Fe2+ + 2 IscS with bound sulfur + IscU scaffold protein -> Flavin adenine dinucleotide oxidized + 6 H+ + 2 IscS sulfur acceptor protein + IscU with bound [2Fe-2S] cluster  (cytosol)
   Genes: iscU and iscS and cyaY

56. ISC [2Fe-2S] Transfer (I2FE2ST)
   4 H+ + IscU with bound [2Fe-2S] cluster -> [2Fe-2S] iron-sulfur cluster + IscU scaffold protein  (cytosol)
   Genes: iscA and iscU

57. SUF [2Fe-2S] Synthesis (S2FE2SS)
   Flavin adenine dinucleotide reduced + 2 Fe2+ + ATP C10H12N5O13P3 + H2O + SufBCD scaffold complex + 2 SufSE with bound sulfur -> ADP C10H12N5O10P2 + Flavin adenine dinucleotide oxidized + 7 H+ + Phosphate + SufBCD with bound [2Fe-2S] cluster + 2 SufSE sulfur acceptor complex  (cytosol)
   Genes: sufE and sufS and sufD and sufC and sufB and cyaY

58. SUF [2Fe-2S] Synthesis II (S2FE2SS2)
   Flavin adenine dinucleotide reduced + 2 Fe2+ + ATP C10H12N5O13P3 + H2O + SufBCD with bound [2Fe-2S] cluster + 2 SufSE with bound sulfur -> ADP C10H12N5O10P2 + Flavin adenine dinucleotide oxidized + 7 H+ + Phosphate + SufBCD with two bound [2Fe-2S] clusters + 2 SufSE sulfur acceptor complex  (cytosol)
   Genes: sufE and sufS and sufD and sufC and sufB and cyaY

59. SUF [4Fe-4S] Reduction (S4FE4SR)
   Flavin adenine dinucleotide reduced + 2 H+ + SufBCD with two bound [2Fe-2S] clusters -> Flavin adenine dinucleotide oxidized + SufBCD with bound [4Fe-4S] cluster  (cytosol)
   Genes: sufD and sufC and sufB

60. SUF [4Fe-4S] Transfer (S4FE4ST)
   4 H+ + SufBCD with bound [4Fe-4S] cluster -> [4Fe-4S] iron-sulfur cluster + SufBCD scaffold complex  (cytosol)
   Genes: sufD and sufC and sufB and sufA

61. SUF Cysteine desulfuration (SCYSDS)
   L-Cysteine + SufSE sulfur acceptor complex -> L-Alanine + SufSE with bound sulfur  (cytosol)
   Genes: sufE and sufS

62. SUF [2Fe-2S] Transfer (S2FE2ST)
   4 H+ + SufBCD with bound [2Fe-2S] cluster -> [2Fe-2S] iron-sulfur cluster + SufBCD scaffold complex  (cytosol)
   Genes: sufD and sufC and sufB and sufA

63. Sirohydrochlorin ferrochelatase (SHCHF), EC 4.99.1.4
   Fe2+ + Sirohydrochlorin -> 3 H+ + Siroheme C42H36FeN4O16  (cytosol)
   Genes: cysG

64. Fe(III) reduction (FE3Ri)
   Flavin adenine dinucleotide reduced + 2 Iron (Fe3+) -> Flavin adenine dinucleotide oxidized + 2 Fe2+ + 2 H+  (cytosol)
   Genes: fre

65. MoaD sulfuration (nadh, assumed) (MOADSUx)
   MoaD Protein with bound AMP + Nicotinamide adenine dinucleotide - reduced + IscS with bound sulfur -> AMP C10H12N5O7P + MoaD Protein with thiocarboxylate + Nicotinamide adenine dinucleotide + IscS sulfur acceptor protein  (cytosol)
   Genes: moaD and iscS

66. Molybdopterin synthase (MPTS)
   Copper + Cyclic pyranopterin monophosphate + 2 MoaD Protein with thiocarboxylate -> 5 H+ + 2 MoaD Protein with carboxylate + Molybdopterin  (cytosol)
   Genes: moaD and moaE

67. Molybdopterin synthase sulfurylase (MPTSS)
   ATP C10H12N5O13P3 + H+ + MoaD Protein with carboxylate -> MoaD Protein with bound AMP + Diphosphate  (cytosol)
   Genes: moeB

68. Molybdopterin adenylyltransferase (MPTAT), EC 2.7.7.75
   ATP C10H12N5O13P3 + H+ + Molybdopterin -> Adenylated molybdopterin + Diphosphate  (cytosol)
   Genes: mog

69. Bis-molybdenum cofactor synthase (BMOCOS)
   Molybdenum cofactor + Adenylated molybdopterin -> AMP C10H12N5O7P + Copper + Bis-molybdenum cofactor  (cytosol)
   Genes: moeA

70. Bis-molybdopterin guanine dinucleotide synthase (single GDP) (BMOGDS1)
   Bis-molybdenum cofactor + GTP C10H12N5O14P3 + H+ -> Bis-molybdopterin mono-guanine dinucleotide + Diphosphate  (cytosol)
   Genes: mobA or (mobB and mobA)

71. Bis-molybdopterin guanine dinucleotide synthase (BMOGDS2)
   Bis-molybdopterin mono-guanine dinucleotide + GTP C10H12N5O14P3 + H+ -> Bis-molybdopterin guanine dinucleotide + Diphosphate  (cytosol)
   Genes: mobA or (mobB and mobA)

72. Tungsten bispterin cofactor synthase (BWCOS)
   Adenylated molybdopterin + Tungsten binding cofactor -> AMP C10H12N5O7P + Copper + Tungsten bispterin cofactor  (cytosol)
   Genes: moeA

73. Tungsten bispterin guanine dinucleotide synthase (single GDP) (BWCOGDS1)
   Tungsten bispterin cofactor + GTP C10H12N5O14P3 + H+ -> Tungsten bispterin cofactor mono-guanine dinucleotide + Diphosphate  (cytosol)
   Genes: mobA or (mobB and mobA)

74. Tungsten bispterin guanine dinucleotide synthase (BWCOGDS2)
   Tungsten bispterin cofactor mono-guanine dinucleotide + GTP C10H12N5O14P3 + H+ -> Tungsten bispterin cofactor guanine dinucleotide + Diphosphate  (cytosol)
   Genes: mobA or (mobB and mobA)

75. Molybdenum cofactor synthase (MOCOS)
   2 H+ + Molybdate + Adenylated molybdopterin -> AMP C10H12N5O7P + Copper + H2O + Molybdenum cofactor  (cytosol)
   Genes: moeA

76. Molybdopterin cytidine dinucleotide synthase (MOCDS)
   CTP C9H12N3O14P3 + H+ + Molybdenum cofactor -> Molybdopterin cytosine dinucleotide + Diphosphate  (cytosol)
   Genes: mocA

77. Molybdopterin guanine dinucleotide synthase (MOGDS)
   GTP C10H12N5O14P3 + H+ + Molybdenum cofactor -> Molybdopterin guanine dinucleotide + Diphosphate  (cytosol)
   Genes: mobA or (mobB and mobA)

78. Tungsten pterin cofactor synthase (WCOS)
   2 H+ + Adenylated molybdopterin + Tungstate -> AMP C10H12N5O7P + Copper + H2O + Tungsten binding cofactor  (cytosol)
   Genes: moeA

79. Gamma-glutamylcysteine synthetase (GLUCYS), EC 6.3.2.2
   L-Cysteine + ATP C10H12N5O13P3 + L-Glutamate -> ADP C10H12N5O10P2 + Gamma-L-Glutamyl-L-cysteine + H+ + Phosphate  (cytosol)
   Genes: gshA

80. Glutathione synthetase (GTHS), EC 6.3.2.3
   ATP C10H12N5O13P3 + Gamma-L-Glutamyl-L-cysteine + Glycine -> ADP C10H12N5O10P2 + Reduced glutathione + H+ + Phosphate  (cytosol)
   Genes: gshB

81. Glutathione oxidoreductase (GTHOr), EC 1.8.1.7
   Oxidized glutathione + H+ + Nicotinamide adenine dinucleotide phosphate - reduced <-> 2 Reduced glutathione + Nicotinamide adenine dinucleotide phosphate  (cytosol)
   Genes: gor

82. Glutamyl-tRNA synthetase (GLUTRS), EC 6.1.1, 6.1.1.17, 6.1.1.24
   ATP C10H12N5O13P3 + L-Glutamate + TRNA (Glu) -> AMP C10H12N5O7P + L-Glutamyl-tRNA(Glu) + Diphosphate  (cytosol)
   Genes: gltX

83. Glutamyl-tRNA reductase (GLUTRR), EC 1.2.1.70
   L-Glutamyl-tRNA(Glu) + H+ + Nicotinamide adenine dinucleotide phosphate - reduced -> L-Glutamate 1-semialdehyde + Nicotinamide adenine dinucleotide phosphate + TRNA (Glu)  (cytosol)
   Genes: hemA

84. Glutamate-1-semialdehyde aminotransferase (G1SAT), EC 5.4.3.8
   L-Glutamate 1-semialdehyde <-> 5-Amino-4-oxopentanoate  (cytosol)
   Genes: hemL

85. Porphobilinogen synthase (PPBNGS), EC 4.2.1.24
   2 5-Amino-4-oxopentanoate -> H+ + 2 H2O + Porphobilinogen  (cytosol)
   Genes: hemB

86. Hydroxymethylbilane synthase (HMBS), EC 2.5.1.61, 4.3.1.8
   H2O + 4 Porphobilinogen -> Hydroxymethylbilane + 4 Ammonium  (cytosol)
   Genes: hemC

87. Uroporphyrinogen-III synthase (UPP3S), EC 4.2.1.75
   Hydroxymethylbilane -> H2O + Uroporphyrinogen III  (cytosol)
   Genes: hemD

88. Uroporphyrinogen methyltransferase (UPP3MT), EC 2.1.1.107
   2 S-Adenosyl-L-methionine + Uroporphyrinogen III -> 2 S-Adenosyl-L-homocysteine + Dihydrosirohydrochlorin + H+  (cytosol)
   Genes: cysG or hemX

89. Sirohydrochlorin dehydrogenase (NAD) (SHCHD2), EC 1.3.1.76
   Dihydrosirohydrochlorin + Nicotinamide adenine dinucleotide -> H+ + Nicotinamide adenine dinucleotide - reduced + Sirohydrochlorin  (cytosol)
   Genes: cysG

90. Uroporphyrinogen decarboxylase (uroporphyrinogen III) (UPPDC1), EC 4.1.1.37
   4 H+ + Uroporphyrinogen III -> 4 CO2 + Coproporphyrinogen III  (cytosol)
   Genes: hemE

91. Coproporphyrinogen oxidase (O2 required) (CPPPGO), EC 1.3.3.3
   Coproporphyrinogen III + 2 H+ + O2 -> 2 CO2 + 2 H2O + Protoporphyrinogen IX  (cytosol)
   Genes: hemF

92. Protoporphyrinogen oxidase (aerobic) (PPPGO), EC 1.3.3.4
   1.5 O2 + Protoporphyrinogen IX -> 3 H2O + Protoporphyrin  (cytosol)
   Genes: hemG

93. Protoporphyrinogen oxidase (anaerobic) (PPPGO3), EC 1.3.3.4
   3 Fumarate + Protoporphyrinogen IX -> Protoporphyrin + 3 Succinate  (cytosol)
   Genes: hemG

94. O-Phospho-4-hydroxy-L-threonine:2-oxoglutarate aminotransferase (OHPBAT), EC 2.6.1.52
   L-Glutamate + 2-Oxo-3-hydroxy-4-phosphobutanoate <-> 2-Oxoglutarate + O-Phospho-4-hydroxy-L-threonine  (cytosol)
   Genes: serC

95. 2-succinyl-5-enolpyruvyl-6-hydroxy-3-cyclohexene-1-carboxylate synthase (SEPHCHCS), EC 2.2.1.9
   2-Oxoglutarate + H+ + Isochorismate -> 2-succinyl-5-enolpyruvyl-6-hydroxy-3-cyclohexene-1-carboxylate + CO2  (cytosol)
   Genes: menD

96. 2-succinyl-6-hydroxy-2,4-cyclohexadiene 1-carboxylate synthase (SHCHCS3), EC 4.2.99.20
   2-succinyl-5-enolpyruvyl-6-hydroxy-3-cyclohexene-1-carboxylate -> 2-Succinyl-6-hydroxy-2,4-cyclohexadiene-1-carboxylate + Pyruvate  (cytosol)
   Genes: menH

97. O-succinylbenzoate-CoA synthase (SUCBZS), EC 4.2.1.113
   2-Succinyl-6-hydroxy-2,4-cyclohexadiene-1-carboxylate -> H2O + O-Succinylbenzoate  (cytosol)
   Genes: menC

98. O-succinylbenzoate-CoA ligase (SUCBZL), EC 6.2.1.26
   ATP C10H12N5O13P3 + Coenzyme A + O-Succinylbenzoate -> AMP C10H12N5O7P + Diphosphate + O-Succinylbenzoyl-CoA  (cytosol)
   Genes: menE

99. 1,4-dihydroxy-2-napthoyl-CoA synthase (DHNCOAS)
   H+ + O-Succinylbenzoyl-CoA -> 1,4-dihydroxy-2-napthoyl-CoA + H2O  (cytosol)
   Genes: menB

100. 1,4-dihydroxy-2-napthoyl-CoA thioesterase (DHNCOAT)
   1,4-dihydroxy-2-napthoyl-CoA + H2O -> 1,4-Dihydroxy-2-naphthoate + Coenzyme A + H+  (cytosol)
   Genes: ybgC

101. 4-amino-2-methyl-5-phosphomethylpyrimidine synthetase (AMPMS2)
   5-amino-1-(5-phospho-D-ribosyl)imidazole + H2O + Nicotinamide adenine dinucleotide -> 4-Amino-2-methyl-5-phosphomethylpyrimidine + 2 Formate + 3 H+ + Nicotinamide adenine dinucleotide - reduced  (cytosol)
   Genes: thiC

102. Phosphomethylpyrimidine kinase (PMPK), EC 2.7.4.7
   4-Amino-2-methyl-5-phosphomethylpyrimidine + ATP C10H12N5O13P3 -> ADP C10H12N5O10P2 + 2-Methyl-4-amino-5-hydroxymethylpyrimidine diphosphate  (cytosol)
   Genes: thiD

103. 2-Methyl-4-amino-5-hydroxymethylpyrimidine diphosphatase (2MAHMP)
   2-Methyl-4-amino-5-hydroxymethylpyrimidine diphosphate + H2O -> 4-Amino-2-methyl-5-phosphomethylpyrimidine + H+ + Phosphate  (cytosol)
   Genes: cof or nudJ

104. Aspartate 1-decarboxylase (ASP1DC), EC 4.1.1.11, 4.1.1.15
   L-Aspartate + H+ -> Beta-Alanine + CO2  (cytosol)
   Genes: panD

105. Pantothenate synthase (PANTS), EC 6.3.2.1
   Beta-Alanine + ATP C10H12N5O13P3 + (R)-Pantoate -> AMP C10H12N5O7P + H+ + (R)-Pantothenate + Diphosphate  (cytosol)
   Genes: panC

106. Pantothenate kinase (PNTK), EC 2.7.1.33
   ATP C10H12N5O13P3 + (R)-Pantothenate -> ADP C10H12N5O10P2 + D-4'-Phosphopantothenate + H+  (cytosol)
   Genes: coaA

107. Phosphopantothenate-cysteine ligase (PPNCL2), EC 6.3.2.5
   D-4'-Phosphopantothenate + CTP C9H12N3O14P3 + L-Cysteine -> N-((R)-4-Phosphopantothenoyl)-L-cysteine + CMP C9H12N3O8P + H+ + Diphosphate  (cytosol)
   Genes: dfp

108. Phosphopantothenoylcysteine decarboxylase (PPCDC), EC 4.1.1.36
   N-((R)-4-Phosphopantothenoyl)-L-cysteine + H+ -> CO2 + Pantetheine 4'-phosphate  (cytosol)
   Genes: dfp

109. Pantetheine-phosphate adenylyltransferase (PTPATi), EC 2.7.7.3
   ATP C10H12N5O13P3 + H+ + Pantetheine 4'-phosphate -> Dephospho-CoA + Diphosphate  (cytosol)
   Genes: coaD

110. Dephospho-CoA kinase (DPCOAK), EC 2.7.1.24
   ATP C10H12N5O13P3 + Dephospho-CoA -> ADP C10H12N5O10P2 + Coenzyme A + H+  (cytosol)
   Genes: coaE

111. L-aspartate oxidase (ASPO6), EC 1.4.3.16
   L-Aspartate + O2 -> H+ + Hydrogen peroxide + Iminoaspartate  (cytosol)
   Genes: nadB

112. Quinolinate synthase (QULNS), EC 2.5.1.72
   Dihydroxyacetone phosphate + Iminoaspartate -> 2 H2O + Phosphate + Quinolinate  (cytosol)
   Genes: nadA

113. Nicotinate-nucleotide diphosphorylase (carboxylating) (NNDPR), EC 2.4.2.19
   2 H+ + 5-Phospho-alpha-D-ribose 1-diphosphate + Quinolinate -> CO2 + Nicotinate D-ribonucleotide + Diphosphate  (cytosol)
   Genes: nadC

114. Nicotinate-nucleotide dimethylbenzimidazole phosphoribosyltransferase (NNDMBRT), EC 2.4.2.21
   5,6-Dimethylbenzimidazole + Nicotinate D-ribonucleotide -> N1-(5-Phospho-alpha-D-ribosyl)-5,6-dimethylbenzimidazole + H+ + Nicotinate  (cytosol)
   Genes: cobT

115. Cobinamide adenyltransferase (CBIAT), EC 2.5.1.17
   ATP C10H12N5O13P3 + Cobinamide + H+ <-> Adenosyl cobinamide + Inorganic triphosphate  (cytosol)
   Genes: btuR

116. Adenosyl cobinamide kinase (ADOCBIK), EC 2.7.1.156
   Adenosyl cobinamide + ATP C10H12N5O13P3 -> Adenosyl cobinamide phosphate + ADP C10H12N5O10P2 + H+  (cytosol)
   Genes: cobU

117. Adenosyl cobinamide phosphate guanyltransferase (ACBIPGT), EC 2.7.7.62
   Adenosyl cobinamide phosphate + GTP C10H12N5O14P3 + H+ -> Adenosine-GDP-cobinamide + Diphosphate  (cytosol)
   Genes: cobU

118. Adenosylcobalamin 5'-phosphate synthase (ADOCBLS), EC 2.7.8.26
   Adenosine-GDP-cobinamide + N1-(alpha-D-ribosyl)-5,6-dimethylbenzimidazole -> Adenosylcobalamin + GMP C10H12N5O8P + H+  (cytosol)
   Genes: cobS

119. Cob(I)alamin adenosyltransferase (CBLAT), EC 2.5.1.17
   ATP C10H12N5O13P3 + Cob(I)alamin + H+ <-> Adenosylcobalamin + Inorganic triphosphate  (cytosol)
   Genes: btuR

120. 7-cyano-7-carbaguanine synthase (CCGS), EC 6.3.4.20
   ATP C10H12N5O13P3 + 7-deaza-7-carboxyguanine + Ammonium -> ADP C10H12N5O10P2 + H+ + H2O + Phosphate + 7-cyano-7-carbaguanine  (cytosol)
   Genes: queC

121. Biotin sulfoxide reductase (BSORx)
   D-biotin d-sulfoxide + H+ + Nicotinamide adenine dinucleotide - reduced -> Biotin + H2O + Nicotinamide adenine dinucleotide  (cytosol)
   Genes: bisC

122. Biotin sulfoxide reductase (BSORy), EC 1.-.-.-
   D-biotin d-sulfoxide + H+ + Nicotinamide adenine dinucleotide phosphate - reduced -> Biotin + H2O + Nicotinamide adenine dinucleotide phosphate  (cytosol)
   Genes: bisC

123. Chorismate pyruvate lyase (CHRPL), EC 4.1.3.40
   Chorismate -> 4-Hydroxybenzoate + Pyruvate  (cytosol)
   Genes: ubiC

124. Cyclic pyranopterin monophosphate synthase (CPMPS), EC 4.1.99.18
   GTP C10H12N5O14P3 + H2O -> Cyclic pyranopterin monophosphate + Diphosphate  (cytosol)
   Genes: moaA and moaC

125. 3,4-Dihydroxy-2-butanone-4-phosphate synthase (DB4PS), EC 4.1.99.12
   D-Ribulose 5-phosphate -> 3,4-dihydroxy-2-butanone 4-phosphate + Formate + H+  (cytosol)
   Genes: ribB

126. Riboflavin synthase (RBFSa), EC 2.5.1.78, 2.5.1.9
   4-(1-D-Ribitylamino)-5-aminouracil + 3,4-dihydroxy-2-butanone 4-phosphate -> 6,7-Dimethyl-8-(1-D-ribityl)lumazine + 2 H2O + Phosphate  (cytosol)
   Genes: ribC

127. Riboflavin synthase (RBFSb), EC 2.5.1.9
   2 6,7-Dimethyl-8-(1-D-ribityl)lumazine -> 4-(1-D-Ribitylamino)-5-aminouracil + Riboflavin C17H20N4O6  (cytosol)
   Genes: ribE

128. Flavin reductase (FLVR), EC 1.5.1.30, 1.5.1.41
   H+ + Nicotinamide adenine dinucleotide phosphate - reduced + Riboflavin C17H20N4O6 -> Nicotinamide adenine dinucleotide phosphate + Reduced riboflavin  (cytosol)
   Genes: fre or (cysI and cysJ)

129. Flavin reductase (NAD) (FLVRx), EC 1.5.1.36, 1.5.1.41
   H+ + Nicotinamide adenine dinucleotide - reduced + Riboflavin C17H20N4O6 -> Nicotinamide adenine dinucleotide + Reduced riboflavin  (cytosol)
   Genes: fre

130. Riboflavin kinase (RBFK), EC 2.7.1.26
   ATP C10H12N5O13P3 + Riboflavin C17H20N4O6 -> ADP C10H12N5O10P2 + FMN C17H19N4O9P + H+  (cytosol)
   Genes: ribF

131. FMN adenylyltransferase (FMNAT), EC 2.7.7.2
   ATP C10H12N5O13P3 + FMN C17H19N4O9P + H+ -> Flavin adenine dinucleotide oxidized + Diphosphate  (cytosol)
   Genes: ribF

132. FMN reductase (FMNRx), EC 1.5.1.-, 1.5.1.36, 1.5.1.39
   FMN C17H19N4O9P + H+ + Nicotinamide adenine dinucleotide - reduced -> Reduced FMN + Nicotinamide adenine dinucleotide  (cytosol)
   Genes: ssuE or fre

133. FMN reductase (FMNRx2), EC 1.5.1.-, 1.5.1.38, 1.5.1.39
   FMN C17H19N4O9P + H+ + Nicotinamide adenine dinucleotide phosphate - reduced -> Reduced FMN + Nicotinamide adenine dinucleotide phosphate  (cytosol)
   Genes: ssuE or fre or (cysI and cysJ)

134. Dihydromonapterin reductase (DHMPTR)
   Dihydromonapterin + H+ + Nicotinamide adenine dinucleotide phosphate - reduced -> Nicotinamide adenine dinucleotide phosphate + Tetrahydromonapterin  (cytosol)
   Genes: folM

135. 1-Deoxy-D-xylulose kinase (DXYLK), EC 2.7.1
   ATP C10H12N5O13P3 + 1-deoxy-D-xylulose -> ADP C10H12N5O10P2 + 1-deoxy-D-xylulose 5-phosphate + H+  (cytosol)
   Genes: xylB

136. Erythrose 4-phosphate dehydrogenase (E4PD), EC 1.2.1.72
   D-Erythrose 4-phosphate + H2O + Nicotinamide adenine dinucleotide <-> 4-Phospho-D-erythronate + 2 H+ + Nicotinamide adenine dinucleotide - reduced  (cytosol)
   Genes: gapA or epd

137. Erythronate 4-phosphate (4per) dehydrogenase (PERD), EC 1.1.1.290
   4-Phospho-D-erythronate + Nicotinamide adenine dinucleotide <-> 2-Oxo-3-hydroxy-4-phosphobutanoate + H+ + Nicotinamide adenine dinucleotide - reduced  (cytosol)
   Genes: pdxB

138. FAD reductase (FADRx), EC 1.5.1.36, 1.5.1.37, 1.5.1.45
   Flavin adenine dinucleotide oxidized + H+ + Nicotinamide adenine dinucleotide - reduced -> Flavin adenine dinucleotide reduced + Nicotinamide adenine dinucleotide  (cytosol)
   Genes: fre

139. FAD reductase (FADRx2), EC 1.5.1.30, 1.5.1.45
   Flavin adenine dinucleotide oxidized + H+ + Nicotinamide adenine dinucleotide phosphate - reduced -> Flavin adenine dinucleotide reduced + Nicotinamide adenine dinucleotide phosphate  (cytosol)
   Genes: cysI and cysJ

140. GDP diphosphokinase (GDPDPK), EC 2.7.6.5
   ATP C10H12N5O13P3 + GDP C10H12N5O11P2 -> AMP C10H12N5O7P + H+ + Guanosine 3',5'-bis(diphosphate)  (cytosol)
   Genes: relA or spoT

141. GTP diphosphokinase (GTPDPK), EC 2.7.6.5
   ATP C10H12N5O13P3 + GTP C10H12N5O14P3 -> AMP C10H12N5O7P + Guanosine 3'-diphosphate 5'-triphosphate + H+  (cytosol)
   Genes: relA

142. Hydroxymethylpyrimidine kinase (ATP) (HMPK1), EC 2.7.1.49
   4-Amino-5-hydroxymethyl-2-methylpyrimidine + ATP C10H12N5O13P3 -> ADP C10H12N5O10P2 + 4-Amino-2-methyl-5-phosphomethylpyrimidine + H+  (cytosol)
   Genes: thiD or pdxK

143. Glutathione hydralase (periplasmic) (GTHRDHpp), EC 3.4.19, 3.4.19.13
   Reduced glutathione + H2O -> Cys Gly C5H10N2O3S + L-Glutamate  (periplasm)
   Genes: ggt

144. GTP cyclohydrolase I (GTPCI), EC 3.5.4.16
   GTP C10H12N5O14P3 + H2O -> 2-Amino-4-hydroxy-6-(erythro-1,2,3-trihydroxypropyl)dihydropteridine triphosphate + Formate + H+  (cytosol)
   Genes: folE

145. Dihydroneopterin triphosphate pyrophosphatase (DNTPPA), EC 3.6.1.67
   2-Amino-4-hydroxy-6-(erythro-1,2,3-trihydroxypropyl)dihydropteridine triphosphate + H2O -> Dihydroneopterin monophosphate + H+ + Diphosphate  (cytosol)
   Genes: mutT or nudB

146. Dihydroneopterin monophosphate dephosphorylase (DNMPPA), EC 3.6.1, 3.6.1.-
   Dihydroneopterin monophosphate + H2O -> Dihydroneopterin + Phosphate  (cytosol)

147. Dihydroneopterin aldolase reversible (DHNPA2r), EC 4.1.2.25
   Dihydroneopterin <-> 6-hydroxymethyl dihydropterin + Glycolaldehyde  (cytosol)
   Genes: folB

148. 6-hydroxymethyl-dihydropterin pyrophosphokinase (HPPK2), EC 2.7.6.3
   6-hydroxymethyl dihydropterin + ATP C10H12N5O13P3 -> 6-hydroxymethyl-dihydropterin pyrophosphate + AMP C10H12N5O7P + H+  (cytosol)
   Genes: folK

149. GTP cyclohydrolase II (25drapp) (GTPCII2), EC 3.5.4.25
   GTP C10H12N5O14P3 + 3 H2O -> 2,5-Diamino-6-(ribosylamino)-4-(3H)-pyrimidinone 5'-phosphate + Formate + 2 H+ + Diphosphate  (cytosol)
   Genes: ribA

150. Diaminohydroxyphosphoribosylaminopryrimidine deaminase (25drapp) (DHPPDA2), EC 3.5.4.26
   2,5-Diamino-6-(ribosylamino)-4-(3H)-pyrimidinone 5'-phosphate + H+ + H2O -> 5-Amino-6-(5'-phosphoribosylamino)uracil + Ammonium  (cytosol)
   Genes: ribD

151. 5-amino-6-(5-phosphoribosylamino)uracil reductase (APRAUR), EC 1.1.1.193
   5-Amino-6-(5'-phosphoribosylamino)uracil + H+ + Nicotinamide adenine dinucleotide phosphate - reduced -> 5-Amino-6-(5'-phosphoribitylamino)uracil + Nicotinamide adenine dinucleotide phosphate  (cytosol)
   Genes: ribD

152. Pyrimidine phosphatase (PMDPHT), EC 3.1.3.-, 3.1.3.104
   5-Amino-6-(5'-phosphoribitylamino)uracil + H2O -> 4-(1-D-Ribitylamino)-5-aminouracil + Phosphate  (cytosol)

153. Isochorismate synthase (ICHORS_copy1), EC 5.4.4.2
   Chorismate <-> Isochorismate  (cytosol)
   Genes: menF

154. Isochorismatase (ICHORT), EC 3.3.2.1
   H2O + Isochorismate -> 2,3-Dihydro-2,3-dihydroxybenzoate + Pyruvate  (cytosol)
   Genes: entB

155. 2,3-dihydro-2,3-dihydroxybenzoate dehydrogenase (DHBD), EC 1.3.1.28
   2,3-Dihydro-2,3-dihydroxybenzoate + Nicotinamide adenine dinucleotide <-> 2,3-Dihydroxybenzoate + H+ + Nicotinamide adenine dinucleotide - reduced  (cytosol)
   Genes: entA

156. 2,3-dihydroxybenzoate adenylate synthase (DHBS), EC 2.7.7.58
   2,3-Dihydroxybenzoate + ATP C10H12N5O13P3 + H+ -> (2,3-Dihydroxybenzoyl)adenylate + Diphosphate  (cytosol)
   Genes: entE

157. Enterochelin synthase (ENTCS)
   3 (2,3-Dihydroxybenzoyl)adenylate + 3 L-seryl-AMP -> 6 AMP C10H12N5O7P + Enterochelin + 9 H+  (cytosol)
   Genes: entD

158. Isochorismate synthase (ICHORS_copy2), EC 5.4.4.2
   Chorismate -> Isochorismate  (cytosol)
   Genes: entC

159. Lipoate-ATP adenylate transferase (LIPATPT), EC 2.7.7.63, 6.3.1.20
   ATP C10H12N5O13P3 + Lipoate -> Lipoyl-AMP + Diphosphate  (cytosol)
   Genes: lplA

160. Lipoyl-adenylate protein ligase (LIPAMPL)
   Lipoyl-AMP -> AMP C10H12N5O7P + Lipoate (protein bound)  (cytosol)
   Genes: lplA

161. Malonyl-CoA methyltransferase (MALCOAMT)
   S-Adenosyl-L-methionine + Malonyl CoA C24H33N7O19P3S -> S-Adenosyl-L-homocysteine + Malonyl-CoA methyl ester  (cytosol)
   Genes: bioC

162. 3-Oxo-glutaryl-[ACP] methyl ester synthase (OGMEACPS)
   Malonyl-[acyl-carrier protein] + Malonyl-CoA methyl ester + H+ -> CO2 + Coenzyme A + 3-Oxo-glutaryl-[acyl-carrier protein] methyl ester  (cytosol)
   Genes: fabH

163. 3-Oxo-glutaryl-[ACP] methyl ester reductase (OGMEACPR)
   3-Oxo-glutaryl-[acyl-carrier protein] methyl ester + H+ + Nicotinamide adenine dinucleotide phosphate - reduced -> 3-Hydroxyglutaryl-[acyl-carrier protein] methyl ester + Nicotinamide adenine dinucleotide phosphate  (cytosol)
   Genes: fabG

164. 3-Oxo-glutaryl-[ACP] methyl ester dehydratase (OGMEACPD), EC 4.2.1.59
   3-Hydroxyglutaryl-[acyl-carrier protein] methyl ester -> Enoylglutaryl-[acyl-carrier protein] methyl ester + H2O  (cytosol)
   Genes: fabZ

165. Enoylglutaryl-[ACP] methyl ester reductase (EGMEACPR), EC 1.3.1.10
   Enoylglutaryl-[acyl-carrier protein] methyl ester + H+ + Nicotinamide adenine dinucleotide phosphate - reduced -> Glutaryl-[acyl-carrier protein] methyl ester + Nicotinamide adenine dinucleotide phosphate  (cytosol)
   Genes: fabI

166. 3-Oxo-pimeloyl-[ACP] methyl ester synthase (OPMEACPS)
   Glutaryl-[acyl-carrier protein] methyl ester + Malonyl-[acyl-carrier protein] + H+ -> Acyl carrier protein + CO2 + 3-Oxo-pimeloyl-[acyl-carrier protein] methyl ester  (cytosol)
   Genes: fabB

167. 3-Oxo-pimeloyl-[ACP] methyl ester reductase (OPMEACPR)
   H+ + 3-Oxo-pimeloyl-[acyl-carrier protein] methyl ester + Nicotinamide adenine dinucleotide phosphate - reduced -> 3-Hydroxypimeloyl-[acyl-carrier protein] methyl ester + Nicotinamide adenine dinucleotide phosphate  (cytosol)
   Genes: fabG

168. 3-Oxo-pimeloyl-[ACP] methyl ester dehydratase (OPMEACPD), EC 4.2.1.59
   3-Hydroxypimeloyl-[acyl-carrier protein] methyl ester -> Enoylpimeloyl-[acyl-carrier protein] methyl ester + H2O  (cytosol)
   Genes: fabZ

169. Enoylpimeloyl-[ACP] methyl ester reductase (EPMEACPR), EC 1.3.1.10
   Enoylpimeloyl-[acyl-carrier protein] methyl ester + H+ + Nicotinamide adenine dinucleotide phosphate - reduced -> Nicotinamide adenine dinucleotide phosphate + Pimeloyl-[acyl-carrier protein] methyl ester  (cytosol)
   Genes: fabI

170. Pimeloyl-[ACP] methyl ester esterase (PMEACPE), EC 3.1.1.85
   H2O + Pimeloyl-[acyl-carrier protein] methyl ester -> Methanol + Pimeloyl-[acyl-carrier protein]  (cytosol)
   Genes: bioH

171. 3-methyl-2-oxobutanoate hydroxymethyltransferase (MOHMT), EC 2.1.2.11
   3-Methyl-2-oxobutanoate + H2O + 5,10-Methylenetetrahydrofolate -> 2-Dehydropantoate + 5,6,7,8-Tetrahydrofolate  (cytosol)
   Genes: panB

172. 2-dehydropantoate 2-reductase (DPR), EC 1.1.1.169
   2-Dehydropantoate + H+ + Nicotinamide adenine dinucleotide phosphate - reduced -> (R)-Pantoate + Nicotinamide adenine dinucleotide phosphate  (cytosol)
   Genes: panE or ilvC

173. Nicotinamide-nucleotide adenylyltransferase (NMNAT), EC 2.7.7.1, 2.7.7.18
   ATP C10H12N5O13P3 + H+ + NMN C11H14N2O8P -> Nicotinamide adenine dinucleotide + Diphosphate  (cytosol)
   Genes: nadD or nadR

174. NAD kinase (NADK), EC 2.7.1.23
   ATP C10H12N5O13P3 + Nicotinamide adenine dinucleotide -> ADP C10H12N5O10P2 + H+ + Nicotinamide adenine dinucleotide phosphate  (cytosol)
   Genes: nadK

175. NAD synthase (nh3) (NADS1), EC 6.3.1.5, 6.3.5.1
   ATP C10H12N5O13P3 + Deamino-NAD+ + Ammonium -> AMP C10H12N5O7P + H+ + Nicotinamide adenine dinucleotide + Diphosphate  (cytosol)
   Genes: nadE

176. Octanoate non-lipoylated apo domain ligase (OCTNLL)
   ATP C10H12N5O13P3 + Octanoate (n-C8:0) + H+ -> AMP C10H12N5O7P + Octanoate (protein bound) + Diphosphate  (cytosol)
   Genes: lplA

177. (L-seryl)adenylate synthase (SERASr)
   ATP C10H12N5O13P3 + H+ + L-Serine <-> Diphosphate + L-seryl-AMP  (cytosol)
   Genes: entF

178. S-Formylglutathione hydralase (SFGTHi), EC 3.1.2.12
   S-Formylglutathione + H2O -> Formate + Reduced glutathione + H+  (cytosol)
   Genes: frmB or yeiG

179. Pyridoxamine kinase (PYDAMK), EC 2.7.1.35
   ATP C10H12N5O13P3 + Pyridoxamine -> ADP C10H12N5O10P2 + H+ + Pyridoxamine 5'-phosphate  (cytosol)
   Genes: pdxK

180. Pyridoxine kinase (PYDXNK), EC 2.7.1.35
   ATP C10H12N5O13P3 + Pyridoxine -> ADP C10H12N5O10P2 + H+ + Pyridoxine 5'-phosphate  (cytosol)
   Genes: pdxK

181. Tyrosine lyase (TYRL), EC 4.1.99.19
   S-Adenosyl-L-methionine + Nicotinamide adenine dinucleotide phosphate - reduced + L-Tyrosine -> P-Cresol + 5'-Deoxyadenosine + Dehydroglycine + H+ + L-Methionine + Nicotinamide adenine dinucleotide phosphate  (cytosol)
   Genes: thiG

Genes: cof, nudJ, mtn, cobU, acpS, acpT, pabC, pabB, pabA, cobS, ltaE, glyA, bioA, ubiE, thiC, panD, nadB, bioF, btuR, queC, moeA, mobA, mobB, bisC, ispE, bioB, ubiC, moaA, moaC, hemF, ribD, ribB, bioD, entA, entE, folA, folM, folC, menA, menB, mutT, nudB, ybgC, folB, coaE, panE, ilvC, folP, dxr, dxs, ispA, ispH, ubiG, xylB, gapA, epd, fabI, entD, hemH, fre, cysI, cysJ, ribF, ssuE, hemL, gshA, hemA, gltX, relA, spoT, ubiA, cyoE, hemC, thiD, pdxK, gor, folK, ggt, gshB, folE, ribA, idi, ytfE, lipA, iscU, iscS, cyaY, iscA, menF, entC, entB, lplA, bioC, ispD, fldA, ispG, fldB, ispF, moaD, mocA, panB, mog, moaE, moeB, nadD, nadR, nadK, cobT, nadC, nadE, fabB, panC, ispB, fabZ, fabG, fabH, serC, ubiF, ubiH, ubiX, ubiD, pdxH, pdxA, pdxJ, ubiB, pdxB, bioH, coaA, hemB, dfp, hemG, sufE, sufS, sufD, sufC, sufB, sufA, menD, entF, coaD, frmB, yeiG, menH, cysG, pdxY, nadA, ybhA, yigL, menE, menC, thiI, thiH, thiF, thiS, ribC, ribE, thiL, thiE, thiG, ispU, hemX, hemD, hemE